Glycosphingolipid metabolism in Homo sapiens
Subsystem of ecModel (SysBioChalmers/EnzymeConstrained_humanModels), a genome-scale metabolic model of Homo sapiens. It holds 129 reactions and 53 genes.

1. (arm)
   glucosylceramide pool + H2O → pmet_HMR_0787  (lysosome)
   Genes: GBA1 or SAPCD1

2. (No1)
   7.9365e-06 prot_P04062 [extracellular] + pmet_HMR_0787 [lysosome] → ceramide pool [lysosome] + glucose [lysosome]
   Genes: GBA1

3. (No2)
   pmet_HMR_0787 [lysosome] + 7.9365e-06 prot_Q5SSQ6 [extracellular] → ceramide pool [lysosome] + glucose [lysosome]
   Genes: SAPCD1

4. (No1)
   dehydroepiandrosterone sulfate [cytosol] + H2O [cytosol] + 4.2867e-05 prot_P08842 [extracellular] → dehydroepiandrosterone [cytosol] + H+ [cytosol] + sulfate [cytosol]
   Genes: STS

5. (arm)
   H2O + SM pool → pmet_HMR_0797  (lysosome)
   Genes: SMPD2 or SMPD4 or SMPD1

6. (No1)
   6.193e-07 prot_O60906 [extracellular] + pmet_HMR_0797 [lysosome] → ceramide pool [lysosome] + H+ [lysosome] + phosphocholine [lysosome]
   Genes: SMPD2

7. (No2)
   6.193e-07 prot_Q9NXE4 [extracellular] + pmet_HMR_0797 [lysosome] → ceramide pool [lysosome] + H+ [lysosome] + phosphocholine [lysosome]
   Genes: SMPD4

8. (No3)
   6.193e-07 prot_P17405 [extracellular] + pmet_HMR_0797 [lysosome] → ceramide pool [lysosome] + H+ [lysosome] + phosphocholine [lysosome]
   Genes: SMPD1

9. (arm)
   globoside + H2O → pmet_HMR_0808  (lysosome)
   Genes: HEXB or HEXD or HEXA

10. (No1)
   2.0032e-07 prot_P07686 [extracellular] + pmet_HMR_0808 [lysosome] → globotriaosylceramide [lysosome] + N-acetylgalactosamine [lysosome]
   Genes: HEXB

11. (arm)
   globotriaosylceramide + H2O → pmet_HMR_0804  (lysosome)
   Genes: HEXB or HEXD or HEXA

12. (No1)
   2.0032e-07 prot_P07686 [extracellular] + pmet_HMR_0804 [lysosome] → galactose [lysosome] + LacCer pool [lysosome]
   Genes: HEXB

13. (No2)
   2.0032e-07 prot_Q8WVB3 [extracellular] + pmet_HMR_0804 [lysosome] → galactose [lysosome] + LacCer pool [lysosome]
   Genes: HEXD

14. (No3)
   2.0032e-07 prot_P06865 [extracellular] + pmet_HMR_0804 [lysosome] → galactose [lysosome] + LacCer pool [lysosome]
   Genes: HEXA

15. (No2)
   2.0032e-07 prot_Q8WVB3 [extracellular] + pmet_HMR_0808 [lysosome] → globotriaosylceramide [lysosome] + N-acetylgalactosamine [lysosome]
   Genes: HEXD

16. (No3)
   2.0032e-07 prot_P06865 [extracellular] + pmet_HMR_0808 [lysosome] → globotriaosylceramide [lysosome] + N-acetylgalactosamine [lysosome]
   Genes: HEXA

17. (No1)
   GM1 [lysosome] + H2O [lysosome] + 1.6276e-06 prot_P16278 [extracellular] + 1.6276e-06 prot_Q6UWU2 [extracellular] + 1.6276e-06 prot_P09848 [extracellular] + 1.6276e-06 prot_Q6ZT21 [extracellular] → galactose [lysosome] + GM2 [lysosome]
   Genes: LCT and GLB1L and GLB1 and TMPPE

18. HMR 0835
   GM2 + GM2A → GM2A-GM2  (lysosome)
   Genes: GM2A

19. (arm)
   GM2A-GM2 + H2O → pmet_HMR_0836  (lysosome)
   Genes: HEXB or HEXD or HEXA

20. (No1)
   2.0032e-07 prot_P07686 [extracellular] + pmet_HMR_0836 [lysosome] → GM2A [lysosome] + GM3 [lysosome] + N-acetylgalactosamine [lysosome]
   Genes: HEXB

21. (arm)
   GM3 + H2O → pmet_HMR_0826  (lysosome)
   Genes: NEU3 or NEU1

22. (No1)
   1.2077e-05 prot_Q9UQ49 [extracellular] + pmet_HMR_0826 [lysosome] → LacCer pool [lysosome] + N-acetylneuraminate [lysosome]
   Genes: NEU3

23. (No2)
   1.2077e-05 prot_Q99519 [extracellular] + pmet_HMR_0826 [lysosome] → LacCer pool [lysosome] + N-acetylneuraminate [lysosome]
   Genes: NEU1

24. (No2)
   2.0032e-07 prot_Q8WVB3 [extracellular] + pmet_HMR_0836 [lysosome] → GM2A [lysosome] + GM3 [lysosome] + N-acetylgalactosamine [lysosome]
   Genes: HEXD

25. (No3)
   2.0032e-07 prot_P06865 [extracellular] + pmet_HMR_0836 [lysosome] → GM2A [lysosome] + GM3 [lysosome] + N-acetylgalactosamine [lysosome]
   Genes: HEXA

26. (No1)
   H2O [lysosome] + psychosine [lysosome] + 0.00018275 prot_P54803 [extracellular] → galactose [lysosome] + sphingosine [lysosome]
   Genes: GALC

27. (No1)
   ceramide pool [cytosol] + UDP-galactose [cytosol] + 0.015246 prot_Q16880 [extracellular] → D-galactosyl-N-acylsphingosine [cytosol] + H+ [cytosol] + UDP [cytosol]
   Genes: UGT8

28. (arm)
   D-galactosyl-N-acylsphingosine + UDP-galactose → pmet_HMR_0924  (cytosol)
   Genes: GLT8D1 or B4GALT7 or PIGV or PIGB or POMGNT1 or B4GALT1 or UGGT2 or GALNT7 or B4GALT2 or PIGZ or GLT8D2 or B4GALT4 or STT3A or UGGT1 or PIGM or OGT or B4GALT5 or B4GALT3 or B3GALNT2 or POGLUT1 or STT3B or MGAT5B or B3GNT2 or POFUT3 or QTGAL or B3GNT4 or B3GNT5 or B3GLCT or FUT4 or POFUT4 or B3GNT9

29. (No1)
   5.4616e-08 prot_Q68CQ7 [extracellular] + pmet_HMR_0924 [cytosol] → digalactosylceramide [cytosol] + H+ [cytosol] + UDP [cytosol]
   Genes: GLT8D1

30. (No2)
   5.4616e-08 prot_Q9UBV7 [extracellular] + pmet_HMR_0924 [cytosol] → digalactosylceramide [cytosol] + H+ [cytosol] + UDP [cytosol]
   Genes: B4GALT7

31. (No3)
   5.4616e-08 prot_Q9NUD9 [extracellular] + pmet_HMR_0924 [cytosol] → digalactosylceramide [cytosol] + H+ [cytosol] + UDP [cytosol]
   Genes: PIGV

32. (No4)
   5.4616e-08 prot_Q92521 [extracellular] + pmet_HMR_0924 [cytosol] → digalactosylceramide [cytosol] + H+ [cytosol] + UDP [cytosol]
   Genes: PIGB

33. (No5)
   5.4616e-08 prot_Q8WZA1 [extracellular] + pmet_HMR_0924 [cytosol] → digalactosylceramide [cytosol] + H+ [cytosol] + UDP [cytosol]
   Genes: POMGNT1

34. (No6)
   5.4616e-08 prot_P15291 [extracellular] + pmet_HMR_0924 [cytosol] → digalactosylceramide [cytosol] + H+ [cytosol] + UDP [cytosol]
   Genes: B4GALT1

35. (No7)
   5.4616e-08 prot_Q9NYU1 [extracellular] + pmet_HMR_0924 [cytosol] → digalactosylceramide [cytosol] + H+ [cytosol] + UDP [cytosol]
   Genes: UGGT2

36. (No8)
   5.4616e-08 prot_Q86SF2 [extracellular] + pmet_HMR_0924 [cytosol] → digalactosylceramide [cytosol] + H+ [cytosol] + UDP [cytosol]
   Genes: GALNT7

37. (No9)
   5.4616e-08 prot_O60909 [extracellular] + pmet_HMR_0924 [cytosol] → digalactosylceramide [cytosol] + H+ [cytosol] + UDP [cytosol]
   Genes: B4GALT2

38. (No10)
   5.4616e-08 prot_Q86VD9 [extracellular] + pmet_HMR_0924 [cytosol] → digalactosylceramide [cytosol] + H+ [cytosol] + UDP [cytosol]
   Genes: PIGZ

39. (No11)
   5.4616e-08 prot_Q9H1C3 [extracellular] + pmet_HMR_0924 [cytosol] → digalactosylceramide [cytosol] + H+ [cytosol] + UDP [cytosol]
   Genes: GLT8D2

40. (No12)
   7.716e-05 prot_O60513 [extracellular] + pmet_HMR_0924 [cytosol] → digalactosylceramide [cytosol] + H+ [cytosol] + UDP [cytosol]
   Genes: B4GALT4

41. (No13)
   0.024172 prot_P46977 [extracellular] + pmet_HMR_0924 [cytosol] → digalactosylceramide [cytosol] + H+ [cytosol] + UDP [cytosol]
   Genes: STT3A

42. (No14)
   5.4616e-08 prot_Q9NYU2 [extracellular] + pmet_HMR_0924 [cytosol] → digalactosylceramide [cytosol] + H+ [cytosol] + UDP [cytosol]
   Genes: UGGT1

43. (No15)
   5.4616e-08 prot_Q9H3S5 [extracellular] + pmet_HMR_0924 [cytosol] → digalactosylceramide [cytosol] + H+ [cytosol] + UDP [cytosol]
   Genes: PIGM

44. (No16)
   0.00011201 prot_O15294 [extracellular] + pmet_HMR_0924 [cytosol] → digalactosylceramide [cytosol] + H+ [cytosol] + UDP [cytosol]
   Genes: OGT

45. (No17)
   5.4616e-08 prot_O43286 [extracellular] + pmet_HMR_0924 [cytosol] → digalactosylceramide [cytosol] + H+ [cytosol] + UDP [cytosol]
   Genes: B4GALT5

46. (No18)
   5.4616e-08 prot_O60512 [extracellular] + pmet_HMR_0924 [cytosol] → digalactosylceramide [cytosol] + H+ [cytosol] + UDP [cytosol]
   Genes: B4GALT3

47. (No19)
   5.4616e-08 prot_Q8NCR0 [extracellular] + pmet_HMR_0924 [cytosol] → digalactosylceramide [cytosol] + H+ [cytosol] + UDP [cytosol]
   Genes: B3GALNT2

48. (No20)
   0.0076523 prot_Q8NBL1 [extracellular] + pmet_HMR_0924 [cytosol] → digalactosylceramide [cytosol] + H+ [cytosol] + UDP [cytosol]
   Genes: POGLUT1

49. (No21)
   0.024172 prot_Q8TCJ2 [extracellular] + pmet_HMR_0924 [cytosol] → digalactosylceramide [cytosol] + H+ [cytosol] + UDP [cytosol]
   Genes: STT3B

50. (No22)
   1.3774e-06 prot_Q3V5L5 [extracellular] + pmet_HMR_0924 [cytosol] → digalactosylceramide [cytosol] + H+ [cytosol] + UDP [cytosol]
   Genes: MGAT5B

51. (No23)
   0.0015694 prot_Q9NY97 [extracellular] + pmet_HMR_0924 [cytosol] → digalactosylceramide [cytosol] + H+ [cytosol] + UDP [cytosol]
   Genes: B3GNT2

52. (No24)
   5.4616e-08 prot_Q6P4F1 [extracellular] + pmet_HMR_0924 [cytosol] → digalactosylceramide [cytosol] + H+ [cytosol] + UDP [cytosol]
   Genes: POFUT3

53. (No25)
   5.4616e-08 prot_Q67FW5 [extracellular] + pmet_HMR_0924 [cytosol] → digalactosylceramide [cytosol] + H+ [cytosol] + UDP [cytosol]
   Genes: QTGAL

54. (No26)
   0.0015694 prot_Q9C0J1 [extracellular] + pmet_HMR_0924 [cytosol] → digalactosylceramide [cytosol] + H+ [cytosol] + UDP [cytosol]
   Genes: B3GNT4

55. (No27)
   5.4616e-08 prot_Q9BYG0 [extracellular] + pmet_HMR_0924 [cytosol] → digalactosylceramide [cytosol] + H+ [cytosol] + UDP [cytosol]
   Genes: B3GNT5

56. (No28)
   5.4616e-08 prot_Q6Y288 [extracellular] + pmet_HMR_0924 [cytosol] → digalactosylceramide [cytosol] + H+ [cytosol] + UDP [cytosol]
   Genes: B3GLCT

57. (No29)
   5.4616e-08 prot_P22083 [extracellular] + pmet_HMR_0924 [cytosol] → digalactosylceramide [cytosol] + H+ [cytosol] + UDP [cytosol]
   Genes: FUT4

58. (No30)
   5.4616e-08 prot_Q495W5 [extracellular] + pmet_HMR_0924 [cytosol] → digalactosylceramide [cytosol] + H+ [cytosol] + UDP [cytosol]
   Genes: POFUT4

59. (No31)
   5.4616e-08 prot_Q6UX72 [extracellular] + pmet_HMR_0924 [cytosol] → digalactosylceramide [cytosol] + H+ [cytosol] + UDP [cytosol]
   Genes: B3GNT9

60. (arm)
   D-galactosyl-N-acylsphingosine + UDP-galactose → pmet_HMR_0925  (Golgi apparatus)
   Genes: GLT8D1 or B4GALT7 or PIGV or PIGB or POMGNT1 or B4GALT1 or UGGT2 or GALNT7 or B4GALT2 or PIGZ or GLT8D2 or B4GALT4 or STT3A or UGGT1 or PIGM or OGT or B4GALT5 or B4GALT3 or B3GALNT2 or POGLUT1 or STT3B or MGAT5B or B3GNT2 or POFUT3 or QTGAL or B3GNT4 or B3GNT5 or B3GLCT or FUT4 or POFUT4 or B3GNT9

61. (No1)
   5.4616e-08 prot_Q68CQ7 [extracellular] + pmet_HMR_0925 [Golgi apparatus] → digalactosylceramide [Golgi apparatus] + H+ [Golgi apparatus] + UDP [Golgi apparatus]
   Genes: GLT8D1

62. (No2)
   5.4616e-08 prot_Q9UBV7 [extracellular] + pmet_HMR_0925 [Golgi apparatus] → digalactosylceramide [Golgi apparatus] + H+ [Golgi apparatus] + UDP [Golgi apparatus]
   Genes: B4GALT7

63. (No3)
   5.4616e-08 prot_Q9NUD9 [extracellular] + pmet_HMR_0925 [Golgi apparatus] → digalactosylceramide [Golgi apparatus] + H+ [Golgi apparatus] + UDP [Golgi apparatus]
   Genes: PIGV

64. (No4)
   5.4616e-08 prot_Q92521 [extracellular] + pmet_HMR_0925 [Golgi apparatus] → digalactosylceramide [Golgi apparatus] + H+ [Golgi apparatus] + UDP [Golgi apparatus]
   Genes: PIGB

65. (No5)
   5.4616e-08 prot_Q8WZA1 [extracellular] + pmet_HMR_0925 [Golgi apparatus] → digalactosylceramide [Golgi apparatus] + H+ [Golgi apparatus] + UDP [Golgi apparatus]
   Genes: POMGNT1

66. (No6)
   5.4616e-08 prot_P15291 [extracellular] + pmet_HMR_0925 [Golgi apparatus] → digalactosylceramide [Golgi apparatus] + H+ [Golgi apparatus] + UDP [Golgi apparatus]
   Genes: B4GALT1

67. (No7)
   5.4616e-08 prot_Q9NYU1 [extracellular] + pmet_HMR_0925 [Golgi apparatus] → digalactosylceramide [Golgi apparatus] + H+ [Golgi apparatus] + UDP [Golgi apparatus]
   Genes: UGGT2

68. (No8)
   5.4616e-08 prot_Q86SF2 [extracellular] + pmet_HMR_0925 [Golgi apparatus] → digalactosylceramide [Golgi apparatus] + H+ [Golgi apparatus] + UDP [Golgi apparatus]
   Genes: GALNT7

69. (No9)
   5.4616e-08 prot_O60909 [extracellular] + pmet_HMR_0925 [Golgi apparatus] → digalactosylceramide [Golgi apparatus] + H+ [Golgi apparatus] + UDP [Golgi apparatus]
   Genes: B4GALT2

70. (No10)
   5.4616e-08 prot_Q86VD9 [extracellular] + pmet_HMR_0925 [Golgi apparatus] → digalactosylceramide [Golgi apparatus] + H+ [Golgi apparatus] + UDP [Golgi apparatus]
   Genes: PIGZ

71. (No11)
   5.4616e-08 prot_Q9H1C3 [extracellular] + pmet_HMR_0925 [Golgi apparatus] → digalactosylceramide [Golgi apparatus] + H+ [Golgi apparatus] + UDP [Golgi apparatus]
   Genes: GLT8D2

72. (No12)
   7.716e-05 prot_O60513 [extracellular] + pmet_HMR_0925 [Golgi apparatus] → digalactosylceramide [Golgi apparatus] + H+ [Golgi apparatus] + UDP [Golgi apparatus]
   Genes: B4GALT4

73. (No13)
   0.024172 prot_P46977 [extracellular] + pmet_HMR_0925 [Golgi apparatus] → digalactosylceramide [Golgi apparatus] + H+ [Golgi apparatus] + UDP [Golgi apparatus]
   Genes: STT3A

74. (No14)
   5.4616e-08 prot_Q9NYU2 [extracellular] + pmet_HMR_0925 [Golgi apparatus] → digalactosylceramide [Golgi apparatus] + H+ [Golgi apparatus] + UDP [Golgi apparatus]
   Genes: UGGT1

75. (No15)
   5.4616e-08 prot_Q9H3S5 [extracellular] + pmet_HMR_0925 [Golgi apparatus] → digalactosylceramide [Golgi apparatus] + H+ [Golgi apparatus] + UDP [Golgi apparatus]
   Genes: PIGM

76. (No16)
   0.00011201 prot_O15294 [extracellular] + pmet_HMR_0925 [Golgi apparatus] → digalactosylceramide [Golgi apparatus] + H+ [Golgi apparatus] + UDP [Golgi apparatus]
   Genes: OGT

77. (No17)
   5.4616e-08 prot_O43286 [extracellular] + pmet_HMR_0925 [Golgi apparatus] → digalactosylceramide [Golgi apparatus] + H+ [Golgi apparatus] + UDP [Golgi apparatus]
   Genes: B4GALT5

78. (No18)
   5.4616e-08 prot_O60512 [extracellular] + pmet_HMR_0925 [Golgi apparatus] → digalactosylceramide [Golgi apparatus] + H+ [Golgi apparatus] + UDP [Golgi apparatus]
   Genes: B4GALT3

79. (No19)
   5.4616e-08 prot_Q8NCR0 [extracellular] + pmet_HMR_0925 [Golgi apparatus] → digalactosylceramide [Golgi apparatus] + H+ [Golgi apparatus] + UDP [Golgi apparatus]
   Genes: B3GALNT2

80. (No20)
   0.0076523 prot_Q8NBL1 [extracellular] + pmet_HMR_0925 [Golgi apparatus] → digalactosylceramide [Golgi apparatus] + H+ [Golgi apparatus] + UDP [Golgi apparatus]
   Genes: POGLUT1

81. (No21)
   0.024172 prot_Q8TCJ2 [extracellular] + pmet_HMR_0925 [Golgi apparatus] → digalactosylceramide [Golgi apparatus] + H+ [Golgi apparatus] + UDP [Golgi apparatus]
   Genes: STT3B

82. (No22)
   1.3774e-06 prot_Q3V5L5 [extracellular] + pmet_HMR_0925 [Golgi apparatus] → digalactosylceramide [Golgi apparatus] + H+ [Golgi apparatus] + UDP [Golgi apparatus]
   Genes: MGAT5B

83. (No23)
   0.0015694 prot_Q9NY97 [extracellular] + pmet_HMR_0925 [Golgi apparatus] → digalactosylceramide [Golgi apparatus] + H+ [Golgi apparatus] + UDP [Golgi apparatus]
   Genes: B3GNT2

84. (No24)
   5.4616e-08 prot_Q6P4F1 [extracellular] + pmet_HMR_0925 [Golgi apparatus] → digalactosylceramide [Golgi apparatus] + H+ [Golgi apparatus] + UDP [Golgi apparatus]
   Genes: POFUT3

85. (No25)
   5.4616e-08 prot_Q67FW5 [extracellular] + pmet_HMR_0925 [Golgi apparatus] → digalactosylceramide [Golgi apparatus] + H+ [Golgi apparatus] + UDP [Golgi apparatus]
   Genes: QTGAL

86. (No26)
   0.0015694 prot_Q9C0J1 [extracellular] + pmet_HMR_0925 [Golgi apparatus] → digalactosylceramide [Golgi apparatus] + H+ [Golgi apparatus] + UDP [Golgi apparatus]
   Genes: B3GNT4

87. (No27)
   5.4616e-08 prot_Q9BYG0 [extracellular] + pmet_HMR_0925 [Golgi apparatus] → digalactosylceramide [Golgi apparatus] + H+ [Golgi apparatus] + UDP [Golgi apparatus]
   Genes: B3GNT5

88. (No28)
   5.4616e-08 prot_Q6Y288 [extracellular] + pmet_HMR_0925 [Golgi apparatus] → digalactosylceramide [Golgi apparatus] + H+ [Golgi apparatus] + UDP [Golgi apparatus]
   Genes: B3GLCT

89. (No29)
   5.4616e-08 prot_P22083 [extracellular] + pmet_HMR_0925 [Golgi apparatus] → digalactosylceramide [Golgi apparatus] + H+ [Golgi apparatus] + UDP [Golgi apparatus]
   Genes: FUT4

90. (No30)
   5.4616e-08 prot_Q495W5 [extracellular] + pmet_HMR_0925 [Golgi apparatus] → digalactosylceramide [Golgi apparatus] + H+ [Golgi apparatus] + UDP [Golgi apparatus]
   Genes: POFUT4

91. (No31)
   5.4616e-08 prot_Q6UX72 [extracellular] + pmet_HMR_0925 [Golgi apparatus] → digalactosylceramide [Golgi apparatus] + H+ [Golgi apparatus] + UDP [Golgi apparatus]
   Genes: B3GNT9

92. (arm)
   glucosylceramide pool + UDP-galactose → pmet_HMR_0926  (cytosol)
   Genes: GLT8D1 or B4GALT7 or PIGV or PIGB or POMGNT1 or B4GALT1 or UGGT2 or GALNT7 or B4GALT2 or PIGZ or GLT8D2 or B4GALT4 or STT3A or UGGT1 or PIGM or OGT or B4GALT5 or B4GALT3 or B3GALNT2 or POGLUT1 or STT3B or MGAT5B or B3GNT2 or POFUT3 or QTGAL or B3GNT4 or B3GNT5 or B3GLCT or FUT4 or POFUT4 or B3GNT9

93. (No1)
   5.4616e-08 prot_Q68CQ7 [extracellular] + pmet_HMR_0926 [cytosol] → H+ [cytosol] + LacCer pool [cytosol] + UDP [cytosol]
   Genes: GLT8D1

94. (No2)
   5.4616e-08 prot_Q9UBV7 [extracellular] + pmet_HMR_0926 [cytosol] → H+ [cytosol] + LacCer pool [cytosol] + UDP [cytosol]
   Genes: B4GALT7

95. (No3)
   5.4616e-08 prot_Q9NUD9 [extracellular] + pmet_HMR_0926 [cytosol] → H+ [cytosol] + LacCer pool [cytosol] + UDP [cytosol]
   Genes: PIGV

96. (No4)
   5.4616e-08 prot_Q92521 [extracellular] + pmet_HMR_0926 [cytosol] → H+ [cytosol] + LacCer pool [cytosol] + UDP [cytosol]
   Genes: PIGB

97. (No5)
   5.4616e-08 prot_Q8WZA1 [extracellular] + pmet_HMR_0926 [cytosol] → H+ [cytosol] + LacCer pool [cytosol] + UDP [cytosol]
   Genes: POMGNT1

98. (No6)
   5.4616e-08 prot_P15291 [extracellular] + pmet_HMR_0926 [cytosol] → H+ [cytosol] + LacCer pool [cytosol] + UDP [cytosol]
   Genes: B4GALT1

99. (No7)
   5.4616e-08 prot_Q9NYU1 [extracellular] + pmet_HMR_0926 [cytosol] → H+ [cytosol] + LacCer pool [cytosol] + UDP [cytosol]
   Genes: UGGT2

100. (No8)
   5.4616e-08 prot_Q86SF2 [extracellular] + pmet_HMR_0926 [cytosol] → H+ [cytosol] + LacCer pool [cytosol] + UDP [cytosol]
   Genes: GALNT7

101. (No9)
   5.4616e-08 prot_O60909 [extracellular] + pmet_HMR_0926 [cytosol] → H+ [cytosol] + LacCer pool [cytosol] + UDP [cytosol]
   Genes: B4GALT2

102. (No10)
   5.4616e-08 prot_Q86VD9 [extracellular] + pmet_HMR_0926 [cytosol] → H+ [cytosol] + LacCer pool [cytosol] + UDP [cytosol]
   Genes: PIGZ

103. (No11)
   5.4616e-08 prot_Q9H1C3 [extracellular] + pmet_HMR_0926 [cytosol] → H+ [cytosol] + LacCer pool [cytosol] + UDP [cytosol]
   Genes: GLT8D2

104. (No12)
   7.716e-05 prot_O60513 [extracellular] + pmet_HMR_0926 [cytosol] → H+ [cytosol] + LacCer pool [cytosol] + UDP [cytosol]
   Genes: B4GALT4

105. (No13)
   0.024172 prot_P46977 [extracellular] + pmet_HMR_0926 [cytosol] → H+ [cytosol] + LacCer pool [cytosol] + UDP [cytosol]
   Genes: STT3A

106. (No14)
   5.4616e-08 prot_Q9NYU2 [extracellular] + pmet_HMR_0926 [cytosol] → H+ [cytosol] + LacCer pool [cytosol] + UDP [cytosol]
   Genes: UGGT1

107. (No15)
   5.4616e-08 prot_Q9H3S5 [extracellular] + pmet_HMR_0926 [cytosol] → H+ [cytosol] + LacCer pool [cytosol] + UDP [cytosol]
   Genes: PIGM

108. (No16)
   0.00011201 prot_O15294 [extracellular] + pmet_HMR_0926 [cytosol] → H+ [cytosol] + LacCer pool [cytosol] + UDP [cytosol]
   Genes: OGT

109. (No17)
   5.4616e-08 prot_O43286 [extracellular] + pmet_HMR_0926 [cytosol] → H+ [cytosol] + LacCer pool [cytosol] + UDP [cytosol]
   Genes: B4GALT5

110. (No18)
   5.4616e-08 prot_O60512 [extracellular] + pmet_HMR_0926 [cytosol] → H+ [cytosol] + LacCer pool [cytosol] + UDP [cytosol]
   Genes: B4GALT3

111. (No19)
   5.4616e-08 prot_Q8NCR0 [extracellular] + pmet_HMR_0926 [cytosol] → H+ [cytosol] + LacCer pool [cytosol] + UDP [cytosol]
   Genes: B3GALNT2

112. (No20)
   0.0076523 prot_Q8NBL1 [extracellular] + pmet_HMR_0926 [cytosol] → H+ [cytosol] + LacCer pool [cytosol] + UDP [cytosol]
   Genes: POGLUT1

113. (No21)
   0.024172 prot_Q8TCJ2 [extracellular] + pmet_HMR_0926 [cytosol] → H+ [cytosol] + LacCer pool [cytosol] + UDP [cytosol]
   Genes: STT3B

114. (No22)
   1.3774e-06 prot_Q3V5L5 [extracellular] + pmet_HMR_0926 [cytosol] → H+ [cytosol] + LacCer pool [cytosol] + UDP [cytosol]
   Genes: MGAT5B

115. (No23)
   0.0015694 prot_Q9NY97 [extracellular] + pmet_HMR_0926 [cytosol] → H+ [cytosol] + LacCer pool [cytosol] + UDP [cytosol]
   Genes: B3GNT2

116. (No24)
   5.4616e-08 prot_Q6P4F1 [extracellular] + pmet_HMR_0926 [cytosol] → H+ [cytosol] + LacCer pool [cytosol] + UDP [cytosol]
   Genes: POFUT3

117. (No25)
   5.4616e-08 prot_Q67FW5 [extracellular] + pmet_HMR_0926 [cytosol] → H+ [cytosol] + LacCer pool [cytosol] + UDP [cytosol]
   Genes: QTGAL

118. (No26)
   0.0015694 prot_Q9C0J1 [extracellular] + pmet_HMR_0926 [cytosol] → H+ [cytosol] + LacCer pool [cytosol] + UDP [cytosol]
   Genes: B3GNT4

119. (No27)
   5.4616e-08 prot_Q9BYG0 [extracellular] + pmet_HMR_0926 [cytosol] → H+ [cytosol] + LacCer pool [cytosol] + UDP [cytosol]
   Genes: B3GNT5

120. (No28)
   5.4616e-08 prot_Q6Y288 [extracellular] + pmet_HMR_0926 [cytosol] → H+ [cytosol] + LacCer pool [cytosol] + UDP [cytosol]
   Genes: B3GLCT

121. (No29)
   5.4616e-08 prot_P22083 [extracellular] + pmet_HMR_0926 [cytosol] → H+ [cytosol] + LacCer pool [cytosol] + UDP [cytosol]
   Genes: FUT4

122. (No30)
   5.4616e-08 prot_Q495W5 [extracellular] + pmet_HMR_0926 [cytosol] → H+ [cytosol] + LacCer pool [cytosol] + UDP [cytosol]
   Genes: POFUT4

123. (No31)
   5.4616e-08 prot_Q6UX72 [extracellular] + pmet_HMR_0926 [cytosol] → H+ [cytosol] + LacCer pool [cytosol] + UDP [cytosol]
   Genes: B3GNT9

124. (arm)
   H2O + sulfatide → pmet_HMR_0790  (lysosome)
   Genes: ARSD or ARSA or ARSL

125. (No1)
   1.6534e-05 prot_P51689 [extracellular] + pmet_HMR_0790 [lysosome] → D-galactosyl-N-acylsphingosine [lysosome] + H+ [lysosome] + sulfate [lysosome]
   Genes: ARSD

126. (No1)
   D-galactosyl-N-acylsphingosine [lysosome] + PAPS [lysosome] + 0.0002572 prot_Q99999 [extracellular] → H+ [lysosome] + PAP [lysosome] + sulfatide [lysosome]
   Genes: GAL3ST1

127. (No1)
   D-galactosyl-N-acylsphingosine [lysosome] + H2O [lysosome] + 0.00018275 prot_P54803 [extracellular] → ceramide pool [lysosome] + glucose [lysosome]
   Genes: GALC

128. (No2)
   1.6534e-05 prot_P15289 [extracellular] + pmet_HMR_0790 [lysosome] → D-galactosyl-N-acylsphingosine [lysosome] + H+ [lysosome] + sulfate [lysosome]
   Genes: ARSA

129. (No3)
   1.6534e-05 prot_P51690 [extracellular] + pmet_HMR_0790 [lysosome] → D-galactosyl-N-acylsphingosine [lysosome] + H+ [lysosome] + sulfate [lysosome]
   Genes: ARSL

Genes: GM2A, GBA1, SAPCD1, ARSD, ARSA, ARSL, GAL3ST1, GALC, STS, SMPD2, SMPD4, SMPD1, HEXB, HEXD, HEXA, NEU3, NEU1, LCT, GLB1L, GLB1, TMPPE, UGT8, GLT8D1, B4GALT7, PIGV, PIGB, POMGNT1, B4GALT1, UGGT2, GALNT7, B4GALT2, PIGZ, GLT8D2, B4GALT4, STT3A, UGGT1, PIGM, OGT, B4GALT5, B4GALT3, B3GALNT2, POGLUT1, STT3B, MGAT5B, B3GNT2, POFUT3, QTGAL, B3GNT4, B3GNT5, B3GLCT, FUT4, POFUT4, B3GNT9